bin31_IDBA_re-assembly_contigs.fa_assembly.RAST.mdl (vicru93/Community-scale-metabolic-modelling-in-AD): Arginine and proline metabolism
Organism: an organism or community that the file does not name
17 reactions and 34 genes.
The model file names no subsystems; reactions are grouped by the subsystem or pathway that their identifiers have in BiGG, VMH, KEGG or MetaCyc, so a group may be only a fragment of its pathway.

1. N-Methylimidazolidine-2,4-dione amidohydrolase (ATP-hydrolysing), EC 3.5.2.14
   2 H2O + ATP + N-Methylhydantoin => ADP + Phosphate + 2 H+ + N-Carbamoylsarcosine  (cytosol)
   Genes: (bin31_IDBA_re-assembly_contigs.fa_assembly.RAST.CDS.2168 and bin31_IDBA_re-assembly_contigs.fa_assembly.RAST.CDS.274 and bin31_IDBA_re-assembly_contigs.fa_assembly.RAST.CDS.2168_mRNA and bin31_IDBA_re-assembly_contigs.fa_assembly.RAST.CDS.274_mRNA) or (bin31_IDBA_re-assembly_contigs.fa_assembly.RAST.CDS.273_mRNA and bin31_IDBA_re-assembly_contigs.fa_assembly.RAST.CDS.273)

2. N2-Acetyl-L-ornithine:2-oxoglutarate aminotransferase, EC 2.6.1.11
   2-Oxoglutarate + N-Acetylornithine <=> L-Glutamate + 2-Acetamido-5-oxopentanoate  (cytosol)
   Genes: bin31_IDBA_re-assembly_contigs.fa_assembly.RAST.CDS.1190 and bin31_IDBA_re-assembly_contigs.fa_assembly.RAST.CDS.1190_mRNA

3. ATP:L-glutamate 5-phosphotransferase, EC 2.7.2.11
   ATP + L-Glutamate => ADP + L-Glutamyl 5-phosphate  (cytosol)
   Genes: bin31_IDBA_re-assembly_contigs.fa_assembly.RAST.CDS.127 and bin31_IDBA_re-assembly_contigs.fa_assembly.RAST.CDS.1848 and bin31_IDBA_re-assembly_contigs.fa_assembly.RAST.CDS.1366

4. L-glutamate-5-semialdehyde:NADP+ 5-oxidoreductase (phosphorylating), EC 1.2.1.41
   NADPH + H+ + L-Glutamyl 5-phosphate => NADP + Phosphate + L-Glutamate5-semialdehyde  (cytosol)
   Genes: bin31_IDBA_re-assembly_contigs.fa_assembly.RAST.CDS.1023_mRNA and bin31_IDBA_re-assembly_contigs.fa_assembly.RAST.CDS.1023

5. L-glutamate 5-semialdehyde dehydratase (spontaneous)
   L-Glutamate5-semialdehyde => H2O + H+ + 1-Pyrroline-5-carboxylate  (cytosol)

6. L-Proline:NADP+ 5-oxidoreductase, EC 1.5.1.2
   NADP + L-Proline <=> NADPH + 2 H+ + 1-Pyrroline-5-carboxylate  (cytosol)
   Genes: bin31_IDBA_re-assembly_contigs.fa_assembly.RAST.CDS.596_mRNA and bin31_IDBA_re-assembly_contigs.fa_assembly.RAST.CDS.596

7. L-Proline:NAD+ 5-oxidoreductase, EC 1.5.1.2
   NAD + L-Proline <=> NADH + 2 H+ + 1-Pyrroline-5-carboxylate  (cytosol)
   Genes: bin31_IDBA_re-assembly_contigs.fa_assembly.RAST.CDS.596_mRNA and bin31_IDBA_re-assembly_contigs.fa_assembly.RAST.CDS.596

8. Acetyl-CoA:L-glutamate N-acetyltransferase, EC 2.3.1.1
   Acetyl-CoA + L-Glutamate => CoA + H+ + N-Acetyl-L-glutamate  (cytosol)
   Genes: bin31_IDBA_re-assembly_contigs.fa_assembly.RAST.CDS.1192 or (bin31_IDBA_re-assembly_contigs.fa_assembly.RAST.CDS.328_mRNA and bin31_IDBA_re-assembly_contigs.fa_assembly.RAST.CDS.328 and bin31_IDBA_re-assembly_contigs.fa_assembly.RAST.CDS.968 and bin31_IDBA_re-assembly_contigs.fa_assembly.RAST.CDS.968_mRNA)

9. N2-Acetyl-L-ornithine:L-glutamate N-acetyltransferase, EC 2.3.1.35
   L-Glutamate + N-Acetylornithine <=> Ornithine + N-Acetyl-L-glutamate  (cytosol)
   Genes: bin31_IDBA_re-assembly_contigs.fa_assembly.RAST.CDS.1192

10. L-ornithine ammonia-lyase (cyclizing; L-proline-forming), EC 4.3.1.12
   Ornithine => NH3 + L-Proline  (cytosol)
   Genes: bin31_IDBA_re-assembly_contigs.fa_assembly.RAST.CDS.865_mRNA and bin31_IDBA_re-assembly_contigs.fa_assembly.RAST.CDS.2154 and bin31_IDBA_re-assembly_contigs.fa_assembly.RAST.CDS.2154_mRNA and bin31_IDBA_re-assembly_contigs.fa_assembly.RAST.CDS.865

11. L-ornithine carboxy-lyase (putrescine-forming), EC 4.1.1.17
   Ornithine + H+ => CO2 + Putrescine  (cytosol)

12. Carbamoyl-phosphate:L-ornithine carbamoyltransferase, EC 2.1.3.3
   Ornithine + Carbamoylphosphate => Phosphate + H+ + Citrulline  (cytosol)

13. ATP:N-acetyl-L-glutamate 5-phosphotransferase, EC 2.7.2.8
   ATP + N-Acetyl-L-glutamate <=> ADP + n-acetylglutamyl-phosphate  (cytosol)
   Genes: bin31_IDBA_re-assembly_contigs.fa_assembly.RAST.CDS.1191 and bin31_IDBA_re-assembly_contigs.fa_assembly.RAST.CDS.1191_mRNA

14. N-acetyl-L-glutamate-5-semialdehyde:NADP+ 5-oxidoreductase (phosphrylating), EC 1.2.1.38
   NADPH + H+ + n-acetylglutamyl-phosphate => NADP + Phosphate + 2-Acetamido-5-oxopentanoate  (cytosol)
   Genes: bin31_IDBA_re-assembly_contigs.fa_assembly.RAST.CDS.1193 and bin31_IDBA_re-assembly_contigs.fa_assembly.RAST.CDS.1193_mRNA

15. 4-Aminobutyraldehyde:NAD+ oxidoreductase, EC 1.2.1.3
   H2O + NADP + 4-Aminobutanal => NADPH + 2 H+ + GABA  (cytosol)
   Genes: bin31_IDBA_re-assembly_contigs.fa_assembly.RAST.CDS.1549_mRNA and bin31_IDBA_re-assembly_contigs.fa_assembly.RAST.CDS.1146_mRNA and bin31_IDBA_re-assembly_contigs.fa_assembly.RAST.CDS.355 and bin31_IDBA_re-assembly_contigs.fa_assembly.RAST.CDS.355_mRNA and bin31_IDBA_re-assembly_contigs.fa_assembly.RAST.CDS.1146 and bin31_IDBA_re-assembly_contigs.fa_assembly.RAST.CDS.1549

16. 4-aminobutanal:NAD+ 1-oxidoreductase, EC 1.2.1.-, 1.2.1.3, 1.2.1.19
   H2O + NAD + 4-Aminobutanal => NADH + 2 H+ + GABA  (cytosol)
   Genes: bin31_IDBA_re-assembly_contigs.fa_assembly.RAST.CDS.1549_mRNA and bin31_IDBA_re-assembly_contigs.fa_assembly.RAST.CDS.1146_mRNA and bin31_IDBA_re-assembly_contigs.fa_assembly.RAST.CDS.355 and bin31_IDBA_re-assembly_contigs.fa_assembly.RAST.CDS.355_mRNA and bin31_IDBA_re-assembly_contigs.fa_assembly.RAST.CDS.1146 and bin31_IDBA_re-assembly_contigs.fa_assembly.RAST.CDS.1549

17. rxn05129
   Phosphocreatine => Phosphate + Creatinine  (cytosol)

Genes: bin31_IDBA_re-assembly_contigs.fa_assembly.RAST.CDS.127, bin31_IDBA_re-assembly_contigs.fa_assembly.RAST.CDS.1848, bin31_IDBA_re-assembly_contigs.fa_assembly.RAST.CDS.1366, bin31_IDBA_re-assembly_contigs.fa_assembly.RAST.CDS.1192, bin31_IDBA_re-assembly_contigs.fa_assembly.RAST.CDS.328_mRNA, bin31_IDBA_re-assembly_contigs.fa_assembly.RAST.CDS.328, bin31_IDBA_re-assembly_contigs.fa_assembly.RAST.CDS.968, bin31_IDBA_re-assembly_contigs.fa_assembly.RAST.CDS.968_mRNA, bin31_IDBA_re-assembly_contigs.fa_assembly.RAST.CDS.2168, bin31_IDBA_re-assembly_contigs.fa_assembly.RAST.CDS.274, bin31_IDBA_re-assembly_contigs.fa_assembly.RAST.CDS.2168_mRNA, bin31_IDBA_re-assembly_contigs.fa_assembly.RAST.CDS.274_mRNA, bin31_IDBA_re-assembly_contigs.fa_assembly.RAST.CDS.273_mRNA, bin31_IDBA_re-assembly_contigs.fa_assembly.RAST.CDS.273, bin31_IDBA_re-assembly_contigs.fa_assembly.RAST.CDS.865_mRNA, bin31_IDBA_re-assembly_contigs.fa_assembly.RAST.CDS.2154, bin31_IDBA_re-assembly_contigs.fa_assembly.RAST.CDS.2154_mRNA, bin31_IDBA_re-assembly_contigs.fa_assembly.RAST.CDS.865, bin31_IDBA_re-assembly_contigs.fa_assembly.RAST.CDS.1190, bin31_IDBA_re-assembly_contigs.fa_assembly.RAST.CDS.1190_mRNA, bin31_IDBA_re-assembly_contigs.fa_assembly.RAST.CDS.1191, bin31_IDBA_re-assembly_contigs.fa_assembly.RAST.CDS.1191_mRNA, bin31_IDBA_re-assembly_contigs.fa_assembly.RAST.CDS.596_mRNA, bin31_IDBA_re-assembly_contigs.fa_assembly.RAST.CDS.596, bin31_IDBA_re-assembly_contigs.fa_assembly.RAST.CDS.1549_mRNA, bin31_IDBA_re-assembly_contigs.fa_assembly.RAST.CDS.1146_mRNA, bin31_IDBA_re-assembly_contigs.fa_assembly.RAST.CDS.355, bin31_IDBA_re-assembly_contigs.fa_assembly.RAST.CDS.355_mRNA, bin31_IDBA_re-assembly_contigs.fa_assembly.RAST.CDS.1146, bin31_IDBA_re-assembly_contigs.fa_assembly.RAST.CDS.1549, bin31_IDBA_re-assembly_contigs.fa_assembly.RAST.CDS.1023_mRNA, bin31_IDBA_re-assembly_contigs.fa_assembly.RAST.CDS.1023, bin31_IDBA_re-assembly_contigs.fa_assembly.RAST.CDS.1193, bin31_IDBA_re-assembly_contigs.fa_assembly.RAST.CDS.1193_mRNA